A KEGG organism pathway
Organism: Prochlorococcus marinus NATL2A (Prokaryotes > Bacteria > Cyanobacteriota > Prochlorococcus)
Derived from the reference map by orthology, which does not show that the pathway is active here.

## Reactions
- L-Glutamate => L-Glutamine. ATP + L-Glutamate + Ammonia <=> ADP + Orthophosphate + L-Glutamine (R00253, EC 6.3.1.2). Catalysed by glutamine synthetase: PMN2A_0141.
- L-Glutamine => Ammonia + L-Glutamate. L-Glutamine + H2O <=> L-Glutamate + Ammonia (R00256, EC 3.5.1.2, 6.3.5.5). Catalysed by carbamoyl-phosphate synthase large subunit: PMN2A_0226; carbamoyl-phosphate synthase small subunit: PMN2A_0259; phosphoribosylformylglycinamidine synthase subunit PurQ / glutaminase: PMN2A_0187.
- L-Glutamine => Carbamoyl phosphate. 2 ATP + L-Glutamine + HCO3- + H2O <=> 2 ADP + Orthophosphate + L-Glutamate + Carbamoyl phosphate (R00575, EC 6.3.5.5). Catalysed by carbamoyl-phosphate synthase large subunit: PMN2A_0226; carbamoyl-phosphate synthase small subunit: PMN2A_0259.
- L-Glutamine => D-Glucosamine 6-phosphate. L-Glutamine + D-Fructose 6-phosphate <=> L-Glutamate + D-Glucosamine 6-phosphate (R00768, EC 2.6.1.16). Catalysed by glutamine---fructose-6-phosphate transaminase (isomerizing): PMN2A_1183.
- L-Glutamine => 5-Phosphoribosylamine. 5-Phosphoribosylamine + Diphosphate + L-Glutamate <=> L-Glutamine + 5-Phospho-alpha-D-ribose 1-diphosphate + H2O (R01072, EC 2.4.2.14). Catalysed by amidophosphoribosyltransferase: PMN2A_1331.
- L-Alanine => Pyruvate. L-Alanine + Glyoxylate <=> Pyruvate + Glycine (R00369, EC 2.6.1.44). Catalysed by alanine-glyoxylate transaminase / serine-glyoxylate transaminase / serine-pyruvate transaminase: PMN2A_0142.
- L-Aspartate <=> Oxaloacetate. L-Aspartate + 2-Oxoglutarate <=> Oxaloacetate + L-Glutamate (R00355, EC 2.6.1.1). Catalysed by aspartate aminotransferase: PMN2A_0106.
- L-Aspartate => Oxaloacetate. L-Aspartate + H2O + Oxygen <=> Oxaloacetate + Ammonia + Hydrogen peroxide (R00357, EC 1.4.3.16). Catalysed by L-aspartate oxidase: PMN2A_1468.
- L-Asparagine => L-Aspartate. L-Asparagine + H2O <=> L-Aspartate + Ammonia (R00485, EC 3.5.1.1). Catalysed by L-asparaginase: PMN2A_0222.
- N-Acetyl-L-aspartate => L-Aspartate. N-Acetyl-L-aspartate + H2O <=> Acetate + L-Aspartate (R00488, EC 3.5.1.15). Catalysed by aspartoacylase: PMN2A_1591.
- L-Aspartate => N6-(1,2-Dicarboxyethyl)-AMP. GTP + IMP + L-Aspartate <=> GDP + Orthophosphate + N6-(1,2-Dicarboxyethyl)-AMP (R01135, EC 6.3.4.4). Catalysed by adenylosuccinate synthase: PMN2A_1839.
- N6-(1,2-Dicarboxyethyl)-AMP => Fumarate. N6-(1,2-Dicarboxyethyl)-AMP <=> Fumarate + AMP (R01083, EC 4.3.2.2). Catalysed by adenylosuccinate lyase: PMN2A_0996.
- L-Aspartate => N-Carbamoyl-L-aspartate. Carbamoyl phosphate + L-Aspartate <=> Orthophosphate + N-Carbamoyl-L-aspartate (R01397, EC 2.1.3.2). Catalysed by aspartate carbamoyltransferase catalytic subunit: PMN2A_1600.
- L-Aspartate => N-(L-Arginino)succinate. ATP + L-Citrulline + L-Aspartate <=> AMP + Diphosphate + N-(L-Arginino)succinate (R01954, EC 6.3.4.5). Catalysed by argininosuccinate synthase: PMN2A_1317.
- N-(L-Arginino)succinate => Fumarate. N-(L-Arginino)succinate <=> Fumarate + L-Arginine (R01086, EC 4.3.2.1). Catalysed by argininosuccinate lyase: PMN2A_1339.

The pathway described above: Alanine, aspartate and glutamate metabolism - Prochlorococcus marinus NATL2A
KEGG pathway pmn00250
Class: Metabolism > Amino acid metabolism
